Bile acid metabolism in Eubacterium rectale DSM 17629
Subsystem of AGORA2 Eubacterium rectale DSM 17629, a genome-scale metabolic model of Eubacterium rectale DSM 17629, version 2.01. It holds 4 reactions and 1 gene.

1. Glycochenodeoxycholate hydrolysis by bile salt hydrolase (EC 3.5.1.24) (GCDCHOLBHSe)
   glycochenodeoxycholate + H2O → chenodeoxycholate + Glycine + H+  (extracellular space)
   Genes: 657318.4.2277.peg

2. Glycocholate hydrolysis by bile salt hydrolase (EC 3.5.1.24) (GCHOLBHSe)
   glycocholate + H2O → Cholate + Glycine + H+  (extracellular space)
   Genes: 657318.4.2277.peg

3. Taurochenodeoxycholate hydrolysis by bile salt hydrolase (EC 3.5.1.24, EC 3.5.1.74) (TCDCHOLBHSe)
   H2O + taurochenodeoxycholate → chenodeoxycholate + H+ + Taurine  (extracellular space)
   Genes: 657318.4.2277.peg

4. Taurocholate hydrolysis by bile salt hydrolase (EC 3.5.1.24) (TCHOLBHSe)
   H2O + taurocholate → Cholate + H+ + Taurine  (extracellular space)
   Genes: 657318.4.2277.peg